Fatty acid activation (cytosolic) in Homo sapiens
Subsystem of blankName (QuantitativeBiology/ai-hackathon-humangem), a genome-scale metabolic model of Homo sapiens. It holds 67 reactions and 16 genes.

1. Butanoate:CoA ligase (AMP-forming), EC 6.2.1.2
   ATP + butyrate + CoA => AMP + butyryl-CoA + PPi  (cytosol)
   Genes: ACSM3 or ACSM2B or ACSM1 or ACSM5 or ACSM2A or ACSM4

2. MAR00165, EC 6.2.1.2
   ATP + CoA + valeric acid => AMP + pentanoyl-CoA + PPi  (cytosol)
   Genes: ACSM3 or ACSM2B or ACSM1 or ACSM5 or ACSM2A or ACSM4

3. MAR00168, EC 6.2.1.2
   ATP + CoA + hexanoic acid => AMP + hexanoyl-CoA + PPi  (cytosol)
   Genes: ACSM3 or ACSM2B or ACSM1 or ACSM5 or ACSM2A or ACSM4

4. MAR00171, EC 6.2.1.2
   ATP + CoA + heptylic acid => AMP + heptanoyl-CoA + PPi  (cytosol)
   Genes: ACSM3 or ACSM2B or ACSM1 or ACSM5 or ACSM2A or ACSM4

5. MAR00174, EC 6.2.1.2
   ATP + CoA + octanoic acid => AMP + octanoyl-CoA + PPi  (cytosol)
   Genes: ACSM3 or ACSM2B or ACSM1 or ACSM5 or ACSM2A or ACSM4

6. MAR00177, EC 6.2.1.2
   ATP + CoA + nonanoic acid => AMP + nonanoyl-CoA + PPi  (cytosol)
   Genes: ACSM3 or ACSM2B or ACSM1 or ACSM5 or ACSM2A or ACSM4

7. MAR00180, EC 6.2.1.2
   ATP + CoA + decanoic acid => AMP + decanoyl-CoA + PPi  (cytosol)
   Genes: ACSM3 or ACSM2B or ACSM1 or ACSM5 or ACSM2A or ACSM4

8. MAR00184, EC 6.2.1.2
   ATP + CoA + undecylic acid => AMP + PPi + undecanoyl-CoA  (cytosol)
   Genes: ACSM3 or ACSM2B or ACSM1 or ACSM5 or ACSM2A or ACSM4

9. MAR00188, EC 6.2.1.3
   ATP + CoA + lauric acid => AMP + lauroyl-CoA + PPi  (cytosol)
   Genes: ACSL4 or ACSBG1 or ACSL3 or ACSBG2 or SLC27A2 or ACSL1 or ACSL6 or ACSL5

10. MAR00192, EC 6.2.1.3
   ATP + CoA + tridecylic acid => AMP + PPi + tridecanoyl-CoA  (cytosol)
   Genes: ACSL4 or ACSBG1 or ACSL3 or ACSBG2 or SLC27A2 or ACSL1 or ACSL6 or ACSL5

11. MAR00196, EC 6.2.1.3
   ATP + CoA + myristic acid => AMP + myristoyl-CoA + PPi  (cytosol)
   Genes: ACSL4 or ACSBG1 or ACSL3 or ACSBG2 or SLC27A2 or ACSL1 or ACSL6 or ACSL5

12. MAR00200, EC 6.2.1.3
   (9E)-tetradecenoic acid + ATP + CoA => (9E)-tetradecenoyl-CoA + AMP + PPi  (cytosol)
   Genes: ACSL4 or ACSBG1 or ACSL3 or ACSBG2 or SLC27A2 or ACSL1 or ACSL6 or ACSL5

13. MAR00204, EC 6.2.1.3
   (7Z)-tetradecenoic acid + ATP + CoA => (7Z)-tetradecenoyl-CoA + AMP + PPi  (cytosol)
   Genes: ACSL4 or ACSBG1 or ACSL3 or ACSBG2 or SLC27A2 or ACSL1 or ACSL6 or ACSL5

14. MAR00209, EC 6.2.1.3
   ATP + CoA + physeteric acid => 5-tetradecenoyl-CoA + AMP + PPi  (cytosol)
   Genes: ACSL4 or ACSBG1 or ACSL3 or ACSBG2 or SLC27A2 or ACSL1 or ACSL6 or ACSL5

15. MAR00213, EC 6.2.1.3
   ATP + CoA + pentadecylic acid => AMP + pentadecanoyl-CoA + PPi  (cytosol)
   Genes: ACSL4 or ACSBG1 or ACSL3 or ACSBG2 or SLC27A2 or ACSL1 or ACSL6 or ACSL5

16. Palmitate:CoA ligase (AMP-forming), EC 6.2.1.3
   ATP + CoA + palmitate => AMP + palmitoyl-CoA + PPi  (cytosol)
   Genes: ACSL4 or ACSBG1 or ACSL3 or ACSBG2 or SLC27A2 or ACSL1 or ACSL6 or ACSL5
   Evidence: PMID 8584017, 10548543, 17379924, 17681178, 10548543

17. MAR00226, EC 6.2.1.3
   ATP + CoA + palmitolate => AMP + palmitoleoyl-CoA + PPi  (cytosol)
   Genes: ACSL4 or ACSBG1 or ACSL3 or ACSBG2 or SLC27A2 or ACSL1 or ACSL6 or ACSL5
   Evidence: PMID 8584017, 9784915, 10479480

18. MAR00233, EC 6.2.1.3
   7-palmitoleic acid + ATP + CoA => 7-hexadecenoyl-CoA + AMP + PPi  (cytosol)
   Genes: ACSL4 or ACSBG1 or ACSL3 or ACSBG2 or SLC27A2 or ACSL1 or ACSL6 or ACSL5

19. MAR00237, EC 6.2.1.3
   ATP + CoA + margaric acid => AMP + heptadecanoyl-CoA + PPi  (cytosol)
   Genes: ACSL4 or ACSBG1 or ACSL3 or ACSBG2 or SLC27A2 or ACSL1 or ACSL6 or ACSL5

20. MAR00241, EC 6.2.1.3
   (10Z)-heptadecenoic acid + ATP + CoA => (10Z)-heptadecenoyl-CoA + AMP + PPi  (cytosol)
   Genes: ACSL4 or ACSBG1 or ACSL3 or ACSBG2 or SLC27A2 or ACSL1 or ACSL6 or ACSL5

21. MAR00245, EC 6.2.1.3
   9-heptadecylenic acid + ATP + CoA => 9-heptadecenoyl-CoA + AMP + PPi  (cytosol)
   Genes: ACSL4 or ACSBG1 or ACSL3 or ACSBG2 or SLC27A2 or ACSL1 or ACSL6 or ACSL5

22. MAR00249, EC 6.2.1.3
   ATP + CoA + stearate => AMP + PPi + stearoyl-CoA  (cytosol)
   Genes: ACSL4 or ACSBG1 or ACOT2 or ACSL3 or ACSBG2 or SLC27A2 or ACSL1 or ACSL6 or ACOT4 or ACSL5
   Evidence: PMID 8584017

23. MAR00255, EC 6.2.1.3
   (13Z)-octadecenoic acid + ATP + CoA => (13Z)-octadecenoyl-CoA + AMP + PPi  (cytosol)
   Genes: ACSL4 or ACSBG1 or ACSL3 or ACSBG2 or SLC27A2 or ACSL1 or ACSL6 or ACSL5

24. MAR00259, EC 6.2.1.3
   ATP + cis-vaccenic acid + CoA => AMP + cis-vaccenoyl-CoA + PPi  (cytosol)
   Genes: ACSL4 or ACSBG1 or ACSL3 or ACSBG2 or SLC27A2 or ACSL1 or ACSL6 or ACSL5

25. MAR00263, EC 6.2.1.3
   ATP + CoA + oleate => AMP + oleoyl-CoA + PPi  (cytosol)
   Genes: ACSL4 or ACSBG1 or ACSL3 or ACSBG2 or SLC27A2 or ACSL1 or ACSL6 or ACSL5
   Evidence: PMID 8584017

26. MAR00267, EC 6.2.1.3
   ATP + CoA + elaidate => (9E)-octadecenoyl-CoA + AMP + PPi  (cytosol)
   Genes: ACSL4 or ACSBG1 or ACSL3 or ACSBG2 or SLC27A2 or ACSL1 or ACSL6 or ACSL5

27. MAR00271, EC 6.2.1.3
   (7Z)-octadecenoic acid + ATP + CoA => (13Z)-octadecenoyl-CoA + AMP + PPi  (cytosol)
   Genes: ACSL4 or ACSBG1 or ACSL3 or ACSBG2 or SLC27A2 or ACSL1 or ACSL6 or ACSL5

28. MAR00275, EC 6.2.1.3
   (6Z,9Z)-octadecadienoic acid + ATP + CoA => (6Z,9Z)-octadecadienoyl-CoA + AMP + PPi  (cytosol)
   Genes: ACSL4 or ACSBG1 or ACSL3 or ACSBG2 or SLC27A2 or ACSL1 or ACSL6 or ACSL5

29. MAR00279, EC 6.2.1.3
   ATP + CoA + nonadecylic acid => AMP + nonadecanoyl-CoA + PPi  (cytosol)
   Genes: ACSL4 or ACSBG1 or ACSL3 or ACSBG2 or SLC27A2 or ACSL1 or ACSL6 or ACSL5

30. MAR00283, EC 6.2.1.3
   ATP + CoA + eicosanoate => AMP + eicosanoyl-CoA + PPi  (cytosol)
   Genes: ACSL4 or ACSBG1 or ACSL3 or ACSBG2 or SLC27A2 or ACSL1 or ACSL6 or ACSL5

31. MAR00289, EC 6.2.1.3
   (13Z)-eicosenoic acid + ATP + CoA => (13Z)-eicosenoyl-CoA + AMP + PPi  (cytosol)
   Genes: ACSL4 or ACSBG1 or ACSL3 or ACSBG2 or SLC27A2 or ACSL1 or ACSL6 or ACSL5

32. MAR00293, EC 6.2.1.3
   ATP + cis-gondoic acid + CoA => (11Z)-eicosenoyl-CoA + AMP + PPi  (cytosol)
   Genes: ACSL4 or ACSBG1 or ACSL3 or ACSBG2 or SLC27A2 or ACSL1 or ACSL6 or ACSL5

33. MAR00297, EC 6.2.1.3
   9-eicosenoic acid + ATP + CoA => 9-eicosenoyl-CoA + AMP + PPi  (cytosol)
   Genes: ACSL4 or ACSBG1 or ACSL3 or ACSBG2 or SLC27A2 or ACSL1 or ACSL6 or ACSL5

34. MAR00301, EC 6.2.1.3
   8,11-eicosadienoic acid + ATP + CoA => (8Z,11Z)-eicosadienoyl-CoA + AMP + PPi  (cytosol)
   Genes: ACSL4 or ACSBG1 or ACSL3 or ACSBG2 or SLC27A2 or ACSL1 or ACSL6 or ACSL5

35. MAR00305, EC 6.2.1.3
   ATP + CoA + mead acid => (5Z,8Z,11Z)-eicosatrienoyl-CoA + AMP + PPi  (cytosol)
   Genes: ACSL4 or ACSBG1 or ACSL3 or ACSBG2 or SLC27A2 or ACSL1 or ACSL6 or ACSL5

36. MAR00309, EC 6.2.1.3
   ATP + CoA + heneicosanoic acid => AMP + heneicosanoyl-CoA + PPi  (cytosol)
   Genes: ACSL4 or ACSBG1 or ACSL3 or ACSBG2 or SLC27A2 or ACSL1 or ACSL6 or ACSL5

37. MAR00313, EC 6.2.1.3
   ATP + behenic acid + CoA => AMP + docosanoyl-CoA + PPi  (cytosol)
   Genes: ACSL4 or ACSBG1 or ACSL3 or ACSBG2 or SLC27A2 or ACSL1 or ACSL6 or ACSL5

38. MAR00319, EC 6.2.1.3
   ATP + cis-erucic acid + CoA => (13Z)-docosenoyl-CoA + AMP + PPi  (cytosol)
   Genes: ACSL4 or ACSBG1 or ACSL3 or ACSBG2 or SLC27A2 or ACSL1 or ACSL6 or ACSL5

39. MAR00323, EC 6.2.1.3
   ATP + cis-cetoleic acid + CoA => (11Z)-docosenoyl-CoA + AMP + PPi  (cytosol)
   Genes: ACSL4 or ACSBG1 or ACSL3 or ACSBG2 or SLC27A2 or ACSL1 or ACSL6 or ACSL5

40. MAR00327, EC 6.2.1.3
   ATP + CoA + tricosanoic acid => AMP + PPi + tricosanoyl-CoA  (cytosol)
   Genes: ACSL4 or ACSBG1 or ACSL3 or ACSBG2 or SLC27A2 or ACSL1 or ACSL6 or ACSL5

41. MAR00331, EC 6.2.1.3
   ATP + CoA + lignocerate => AMP + PPi + tetracosanoyl-CoA  (cytosol)
   Genes: ACSL4 or ACSBG1 or ACSL3 or ACSBG2 or SLC27A2 or ACSL1 or ACSL6 or ACSL5

42. MAR00337, EC 6.2.1.3
   ATP + CoA + nervonic acid => (15Z)-tetracosenoyl-CoA + AMP + PPi  (cytosol)
   Genes: ACSL4 or ACSBG1 or ACSL3 or ACSBG2 or SLC27A2 or ACSL1 or ACSL6 or ACSL5

43. MAR00341, EC 6.2.1.3
   ATP + cerotic acid + CoA => AMP + hexacosanoyl-CoA + PPi  (cytosol)
   Genes: ACSL4 or ACSBG1 or ACSL3 or ACSBG2 or SLC27A2 or ACSL1 or ACSL6 or ACSL5

44. MAR00345, EC 6.2.1.3
   ATP + CoA + ximenic acid => AMP + hexacosenoyl-CoA + PPi  (cytosol)
   Genes: ACSL4 or ACSBG1 or ACSL3 or ACSBG2 or SLC27A2 or ACSL1 or ACSL6 or ACSL5

45. MAR00349, EC 6.2.1.3
   ATP + CoA + linolenate => AMP + linolenoyl-CoA + PPi  (cytosol)
   Genes: ACSL4 or ACSBG1 or ACSL3 or ACSBG2 or SLC27A2 or ACSL1 or ACSL6 or ACSL5

46. MAR00353, EC 6.2.1.3
   ATP + CoA + stearidonic acid => (6Z,9Z,12Z,15Z)-octadecatetraenoyl-CoA + AMP + PPi  (cytosol)
   Genes: ACSL4 or ACSBG1 or ACSL3 or ACSBG2 or SLC27A2 or ACSL1 or ACSL6 or ACSL5

47. MAR00357, EC 6.2.1.3
   ATP + CoA + omega-3-arachidonic acid => (8Z,11Z,14Z,17Z)-eicosatetraenoyl-CoA + AMP + PPi  (cytosol)
   Genes: ACSL4 or ACSBG1 or ACSL3 or ACSBG2 or SLC27A2 or ACSL1 or ACSL6 or ACSL5

48. MAR00361, EC 6.2.1.3
   ATP + CoA + EPA => (5Z,8Z,11Z,14Z,17Z)-eicosapentaenoyl-CoA + AMP + PPi  (cytosol)
   Genes: ACSL4 or ACSBG1 or ACSL3 or ACSBG2 or SLC27A2 or ACSL1 or ACSL6 or ACSL5
   Evidence: PMID 10479480, 9784915, 10479480, 9784915

49. MAR00365, EC 6.2.1.3
   ATP + CoA + DPA => (7Z,10Z,13Z,16Z,19Z)-docosapentaenoyl-CoA + AMP + PPi  (cytosol)
   Genes: ACSL4 or ACSBG1 or ACSL3 or ACSBG2 or SLC27A2 or ACSL1 or ACSL6 or ACSL5

50. MAR00369, EC 6.2.1.3
   (9Z,12Z,15Z,18Z,21Z)-TPA + ATP + CoA => (9Z,12Z,15Z,18Z,21Z)-tetracosapentaenoyl-CoA + AMP + PPi  (cytosol)
   Genes: ACSL4 or ACSBG1 or ACSL3 or ACSBG2 or SLC27A2 or ACSL1 or ACSL6 or ACSL5

51. MAR00373, EC 6.2.1.3
   (6Z,9Z,12Z,15Z,18Z,21Z)-THA + ATP + CoA => (6Z,9Z,12Z,15Z,18Z,21Z)-tetracosahexaenoyl-CoA + AMP + PPi  (cytosol)
   Genes: ACSL4 or ACSBG1 or ACSL3 or ACSBG2 or SLC27A2 or ACSL1 or ACSL6 or ACSL5
   Evidence: PMID 9784915, 9784915

52. MAR00377, EC 6.2.1.3
   ATP + CoA + DHA => (4Z,7Z,10Z,13Z,16Z,19Z)-docosahexaenoyl-CoA + AMP + PPi  (cytosol)
   Genes: ACSL4 or ACSBG1 or ACSL3 or ACSBG2 or SLC27A2 or ACSL1 or ACSL6 or ACSL5

53. MAR00381, EC 6.2.1.3
   (11Z,14Z,17Z)-eicosatrienoic acid + ATP + CoA => (11Z,14Z,17Z)-eicosatrienoyl-CoA + AMP + PPi  (cytosol)
   Genes: ACSL4 or ACSBG1 or ACSL3 or ACSBG2 or SLC27A2 or ACSL1 or ACSL6 or ACSL5

54. MAR00385, EC 6.2.1.3
   13,16,19-docosatrienoic acid + ATP + CoA => 13,16,19-docosatrienoyl-CoA + AMP + PPi  (cytosol)
   Genes: ACSL4 or ACSBG1 or ACSL3 or ACSBG2 or SLC27A2 or ACSL1 or ACSL6 or ACSL5

55. MAR00389, EC 6.2.1.3
   10,13,16,19-docosatetraenoic acid + ATP + CoA => 10,13,16,19-docosatetraenoyl-CoA + AMP + PPi  (cytosol)
   Genes: ACSL4 or ACSBG1 or ACSL3 or ACSBG2 or SLC27A2 or ACSL1 or ACSL6 or ACSL5

56. MAR00393, EC 6.2.1.3
   12,15,18,21-tetracosatetraenoic acid + ATP + CoA => 12,15,18,21-tetracosatetraenoyl-CoA + AMP + PPi  (cytosol)
   Genes: ACSL4 or ACSBG1 or ACSL3 or ACSBG2 or SLC27A2 or ACSL1 or ACSL6 or ACSL5

57. MAR00397, EC 6.2.1.3
   ATP + CoA + linoleate => AMP + linoleoyl-CoA + PPi  (cytosol)
   Genes: ACSL4 or ACSBG1 or ACSL3 or ACSBG2 or SLC27A2 or ACSL1 or ACSL6 or ACSL5
   Evidence: PMID 8584017

58. MAR00401, EC 6.2.1.3
   ATP + CoA + gamma-linolenate => AMP + gamma-linolenoyl-CoA + PPi  (cytosol)
   Genes: ACSL4 or ACSBG1 or ACSL3 or ACSBG2 or SLC27A2 or ACSL1 or ACSL6 or ACSL5
   Evidence: PMID 8584017

59. MAR00405, EC 6.2.1.3
   ATP + CoA + dihomo-gamma-linolenate => AMP + dihomo-gamma-linolenoyl-CoA + PPi  (cytosol)
   Genes: ACSL4 or ACSBG1 or ACSL3 or ACSBG2 or SLC27A2 or ACSL1 or ACSL6 or ACSL5

60. Arachidonate:CoA ligase (AMP-forming), EC 6.2.1.3
   arachidonate + ATP + CoA => AMP + arachidonyl-CoA + PPi  (cytosol)
   Genes: ACSL4 or ACSBG1 or ACSL3 or ACSBG2 or SLC27A2 or ACSL1 or ACSL6 or ACSL5
   Evidence: PMID 8584017, 12525535, 11889465

61. MAR00413, EC 6.2.1.3
   adrenic acid + ATP + CoA => (7Z,10Z,13Z,16Z)-docosatetraenoyl-CoA + AMP + PPi  (cytosol)
   Genes: ACSL4 or ACSBG1 or ACSL3 or ACSBG2 or SLC27A2 or ACSL1 or ACSL6 or ACSL5

62. MAR00417, EC 6.2.1.3
   (9Z,12Z,15Z,18Z)-TTA + ATP + CoA => (9Z,12Z,15Z,18Z)-tetracosatetraenoyl-CoA + AMP + PPi  (cytosol)
   Genes: ACSL4 or ACSBG1 or ACSL3 or ACSBG2 or SLC27A2 or ACSL1 or ACSL6 or ACSL5

63. MAR00421, EC 6.2.1.3
   (6Z,9Z,12Z,15Z,18Z)-TPA + ATP + CoA => (6Z,9Z,12Z,15Z,18Z)-tetracosapentaenoyl-CoA + AMP + PPi  (cytosol)
   Genes: ACSL4 or ACSBG1 or ACSL3 or ACSBG2 or SLC27A2 or ACSL1 or ACSL6 or ACSL5
   Evidence: PMID 10479480, 9784915, 10479480, 9784915

64. MAR00425, EC 6.2.1.3
   (4Z,7Z,10Z,13Z,16Z)-DPA + ATP + CoA => (4Z,7Z,10Z,13Z,16Z)-docosapentaenoyl-CoA + AMP + PPi  (cytosol)
   Genes: ACSL4 or ACSBG1 or ACSL3 or ACSBG2 or SLC27A2 or ACSL1 or ACSL6 or ACSL5

65. MAR00429, EC 6.2.1.3
   (11Z,14Z)-eicosadienoic acid + ATP + CoA => (11Z,14Z)-eicosadienoyl-CoA + AMP + PPi  (cytosol)
   Genes: ACSL4 or ACSBG1 or ACSL3 or ACSBG2 or SLC27A2 or ACSL1 or ACSL6 or ACSL5

66. MAR00433, EC 6.2.1.3
   (13Z,16Z)-docosadienoic acid + ATP + CoA => (13Z,16Z)-docosadienoyl-CoA + AMP + PPi  (cytosol)
   Genes: ACSL4 or ACSBG1 or ACSL3 or ACSBG2 or SLC27A2 or ACSL1 or ACSL6 or ACSL5

67. MAR00437, EC 6.2.1.3
   10,13,16-docosatriynoic acid + ATP + CoA => 10,13,16-docosatrienoyl-CoA + AMP + PPi  (cytosol)
   Genes: ACSL4 or ACSBG1 or ACSL3 or ACSBG2 or SLC27A2 or ACSL1 or ACSL6 or ACSL5

Genes: ACSM3, ACSM2B, ACSM1, ACSM5, ACSM2A, ACSM4, ACSL4, ACSBG1, ACSL3, ACSBG2, SLC27A2, ACSL1, ACSL6, ACSL5, ACOT2, ACOT4